One subsystem of iGC535_FructoseHigh (abzuniga22/gem3), a genome-scale metabolic model of Nitrosomonas europaea: 82 reactions and 12 genes.

reaction | equation | compartment | EC | gene rule | PMID
Glycerol-3-phosphate acyltransferase (C12:0) | Dodecanoyl-ACP (n-C12:0ACP) + Glycerol 3-phosphate → 1-dodecanoyl-sn-glycerol 3-phosphate + Acyl carrier protein | cytosol | 2.3.1.15 | ALW85_RS08585 | -
Glycerol-3-phosphate acyltransferase (C14:0) | Glycerol 3-phosphate + Myristoyl-ACP (n-C14:0ACP) → 1-tetradecanoyl-sn-glycerol 3-phosphate + Acyl carrier protein | cytosol | 2.3.1.15 | ALW85_RS08585 | -
1-tetradecanoyl-sn-glycerol 3-phosphate O-acyltransferase (n-C14:0) | 1-tetradecanoyl-sn-glycerol 3-phosphate + Myristoyl-ACP (n-C14:0ACP) → Acyl carrier protein + 1,2-ditetradecanoyl-sn-glycerol 3-phosphate | cytosol | 2.3.1.51 | (ALW85_RS03215) or (ALW85_RS06145) | -
CDP-diacylglycerol synthetase (n-C14:0) | CTP + H+ + 1,2-ditetradecanoyl-sn-glycerol 3-phosphate → CDP-1,2-ditetradecanoylglycerol + Diphosphate | cytosol | 2.7.7.41 | ALW85_RS08915 | -
Phosphatidylglycerol synthase (n-C14:0) | CDP-1,2-ditetradecanoylglycerol + Glycerol 3-phosphate → CMP + H+ + Phosphatidylglycerophosphate (ditetradecanoyl, n-C14:0) | cytosol | - | ALW85_RS11100 | -
Phosphatidylglycerol phosphate phosphatase (n-C14:0) | H2O + Phosphatidylglycerophosphate (ditetradecanoyl, n-C14:0) → Phosphatidylglycerol (ditetradecanoyl, n-C14:0) + Phosphate | cytosol | - | ALW85_RS13350 | -
Cardiolipin synthase (n-C14:0) | 2 Phosphatidylglycerol (ditetradecanoyl, n-C14:0) ⇌ Cardiolipin (tetratetradecanoyl, n-C14:0) + Glycerol | cytosol | - | ALW85_RS00390 | -
Cardiolipin synthase (n-C12:0) | 2 Phosphatidylglycerol (didodecanoyl, n-C12:0) ⇌ Cardiolipin (tetradodecanoyl, n-C12:0) + Glycerol | cytosol | - | ALW85_RS00390 | -
Cardiolipin synthase (n-C16:0) | 2 Phosphatidylglycerol (dihexadecanoyl, n-C16:0) ⇌ Cardiolipin (tetrahexadecanoyl, n-C16:0) + Glycerol | cytosol | - | ALW85_RS00390 | -
Cardiolipin synthase (n-C16:1) | 2 Phosphatidylglycerol (dihexadec-9-enoyl, n-C16:1) ⇌ Cardiolipin (tetrahexadec-9-enoyl, n-C16:1) + Glycerol | cytosol | - | ALW85_RS00390 | -
Cardiolipin synthase (n-C18:0) | 2 Phosphatidylglycerol (dioctadecanoyl, n-C18:0) ⇌ Cardiolipin (tetraoctadecanoyl, n-C18:0) + Glycerol | cytosol | - | ALW85_RS00390 | -
Cardiolipin synthase (n-C18:1) | 2 Phosphatidylglycerol (dioctadec-11-enoyl, n-C18:1) ⇌ Cardiolipin (tetraoctadec-11-enoyl, n-C18:1) + Glycerol | cytosol | - | ALW85_RS00390 | -
Phosphatidylserine syntase (n-C14:0) | CDP-1,2-ditetradecanoylglycerol + L-Serine → CMP + H+ + Phosphatidylserine (ditetradecanoyl, n-C14:0) | cytosol | - | ALW85_RS06880 | -
Phosphatidylserine decarboxylase (n-C14:0) | H+ + Phosphatidylserine (ditetradecanoyl, n-C14:0) → CO2 + Phosphatidylethanolamine (ditetradecanoyl, n-C14:0) | cytosol | - | ALW85_RS06885 | -
Glycerol-3-phosphate acyltransferase (C16:0) | Glycerol 3-phosphate + Palmitoyl-ACP (n-C16:0ACP) → 1-hexadecanoyl-sn-glycerol 3-phosphate + Acyl carrier protein | cytosol | 2.3.1.15 | ALW85_RS08585 | -
1-hexadecanoyl-sn-glycerol 3-phosphate O-acyltransferase (n-C16:0) | 1-hexadecanoyl-sn-glycerol 3-phosphate + Palmitoyl-ACP (n-C16:0ACP) → Acyl carrier protein + 1,2-dihexadecanoyl-sn-glycerol 3-phosphate | cytosol | 2.3.1.51 | (ALW85_RS03215) or (ALW85_RS06145) | -
CDP-diacylglycerol synthetase (n-C16:0) | CTP + H+ + 1,2-dihexadecanoyl-sn-glycerol 3-phosphate → CDP-1,2-dihexadecanoylglycerol + Diphosphate | cytosol | 2.7.7.41 | ALW85_RS08915 | -
Phosphatidylglycerol synthase (n-C16:0) | CDP-1,2-dihexadecanoylglycerol + Glycerol 3-phosphate → CMP + H+ + Phosphatidylglycerophosphate (dihexadecanoyl, n-C16:0) | cytosol | 2.7.8.5 | ALW85_RS11100 | -
Phosphatidylglycerol phosphate phosphatase (n-C16:0) | H2O + Phosphatidylglycerophosphate (dihexadecanoyl, n-C16:0) → Phosphatidylglycerol (dihexadecanoyl, n-C16:0) + Phosphate | cytosol | 3.1.3.27 | ALW85_RS13350 | -
Phosphatidylserine syntase (n-C16:0) | CDP-1,2-dihexadecanoylglycerol + L-Serine → CMP + H+ + Phosphatidylserine (dihexadecanoyl, n-C16:0) | cytosol | 2.7.8.8 | ALW85_RS06880 | -
Phosphatidylserine decarboxylase (n-C16:0) | H+ + Phosphatidylserine (dihexadecanoyl, n-C16:0) → CO2 + Phosphatidylethanolamine (dihexadecanoyl, n-C16:0) | cytosol | 4.1.1.65 | ALW85_RS06885 | -
Glycerol-3-phosphate acyltransferase (C16:1) | Glycerol 3-phosphate + Cis-hexadec-9-enoyl-[acyl-carrier protein] (n-C16:1) → 1-hexadec-9-enoyl-sn-glycerol 3-phosphate + Acyl carrier protein | cytosol | 2.3.1.15 | ALW85_RS08585 | -
1-hexadec-7-enoyl-sn-glycerol 3-phosphate O-acyltransferase (n-C16:1) | 1-hexadec-9-enoyl-sn-glycerol 3-phosphate + Cis-hexadec-9-enoyl-[acyl-carrier protein] (n-C16:1) → Acyl carrier protein + 1,2-dihexadec-9-enoyl-sn-glycerol 3-phosphate | cytosol | 2.3.1.51 | (ALW85_RS03215) or (ALW85_RS06145) | -
CDP-diacylglycerol synthetase (n-C16:1) | CTP + H+ + 1,2-dihexadec-9-enoyl-sn-glycerol 3-phosphate → CDP-1,2-dihexadec-9-enoylglycerol + Diphosphate | cytosol | 2.7.7.41 | ALW85_RS08915 | -
Phosphatidylglycerol synthase (n-C16:1) | CDP-1,2-dihexadec-9-enoylglycerol + Glycerol 3-phosphate → CMP + H+ + Phosphatidylglycerophosphate (dihexadec-9-enoyl, n-C16:1) | cytosol | 2.7.8.5 | ALW85_RS11100 | -
Phosphatidylglycerol phosphate phosphatase (n-C16:1) | H2O + Phosphatidylglycerophosphate (dihexadec-9-enoyl, n-C16:1) → Phosphatidylglycerol (dihexadec-9-enoyl, n-C16:1) + Phosphate | cytosol | 3.1.3.27 | ALW85_RS13350 | -
Phosphatidylserine syntase (n-C16:1) | CDP-1,2-dihexadec-9-enoylglycerol + L-Serine → CMP + H+ + Phosphatidylserine (dihexadec-9-enoyl, n-C16:1) | cytosol | 2.7.8.8 | ALW85_RS06880 | -
Phosphatidylserine decarboxylase (n-C16:1) | H+ + Phosphatidylserine (dihexadec-9-enoyl, n-C16:1) → CO2 + Phosphatidylethanolamine (dihexadec-9enoyl, n-C16:1) | cytosol | 4.1.1.65 | ALW85_RS06885 | -
Glycerol-3-phosphate acyltransferase (C18:0) | Glycerol 3-phosphate + Octadecanoyl-ACP (n-C18:0ACP) → 1-octadecanoyl-sn-glycerol 3-phosphate + Acyl carrier protein | cytosol | 2.3.1.15 | ALW85_RS08585 | -
Glycerol-3-phosphate acyltransferase (C18:1) | Glycerol 3-phosphate + Cis-octadec-11-enoyl-[acyl-carrier protein] (n-C18:1) → 1-octadec-11-enoyl-sn-glycerol 3-phosphate + Acyl carrier protein | cytosol | 2.3.1.15 | ALW85_RS08585 | -
1-octadec-7-enoyl-sn-glycerol 3-phosphate O-acyltransferase (n-C18:1) | 1-octadec-11-enoyl-sn-glycerol 3-phosphate + Cis-octadec-11-enoyl-[acyl-carrier protein] (n-C18:1) → Acyl carrier protein + 1,2-dioctadec-11-enoyl-sn-glycerol 3-phosphate | cytosol | 2.3.1.51 | (ALW85_RS03215) or (ALW85_RS06145) | -
CDP-diacylglycerol synthetase (n-C18:1) | CTP + H+ + 1,2-dioctadec-11-enoyl-sn-glycerol 3-phosphate → CDP-1,2-dioctadec-11-enoylglycerol + Diphosphate | cytosol | 2.7.7.41 | ALW85_RS08915 | -
Phosphatidylglycerol synthase (n-C18:1) | CDP-1,2-dioctadec-11-enoylglycerol + Glycerol 3-phosphate → CMP + H+ + Phosphatidylglycerophosphate (dioctadec-11-enoyl, n-C18:1) | cytosol | 2.7.8.5 | ALW85_RS11100 | -
Phosphatidylglycerol phosphate phosphatase (n-C18:1) | H2O + Phosphatidylglycerophosphate (dioctadec-11-enoyl, n-C18:1) → Phosphatidylglycerol (dioctadec-11-enoyl, n-C18:1) + Phosphate | cytosol | 3.1.3.27 | ALW85_RS13350 | -
Phosphatidylserine syntase (n-C18:1) | CDP-1,2-dioctadec-11-enoylglycerol + L-Serine → CMP + H+ + Phosphatidylserine (dioctadec-11-enoyl, n-C18:1) | cytosol | 2.7.8.8 | ALW85_RS06880 | -
Phosphatidylserine decarboxylase (n-C18:1) | H+ + Phosphatidylserine (dioctadec-11-enoyl, n-C18:1) → CO2 + Phosphatidylethanolamine (dioctadec-11-enoyl, n-C18:1) | cytosol | 4.1.1.65 | ALW85_RS06885 | -
Glycerol-3-phosphate dehydrogenase (NADP) | Glycerol 3-phosphate + NADP+ ⇌ Dihydroxyacetone phosphate + H+ + NADPH | cytosol | 1.1.1.94 | ALW85_RS08910 | -
2-acyl-glycerophospho-ethanolamine acyltransferase (n-C12:0) | ATP + 2-Acyl-sn-glycero-3-phosphoethanolamine (n-C12:0) + Dodecanoate (n-C12:0) → AMP + Diphosphate + Phosphatidylethanolamine (didodecanoyl, n-C12:0) | cytosol | - | ALW85_RS12630 | -
2-acyl-glycerophospho-ethanolamine acyltransferase (n-C14:0) | ATP + Tetradecanoate (n-C14:0) + 2-Acyl-sn-glycero-3-phosphoethanolamine (n-C14:0) → AMP + Phosphatidylethanolamine (ditetradecanoyl, n-C14:0) + Diphosphate | cytosol | - | ALW85_RS12630 | -
2-acyl-glycerophospho-ethanolamine acyltransferase (n-C14:1) | ATP + 2-Acyl-sn-glycero-3-phosphoethanolamine (n-C14:1) + Tetradecenoate (n-C14:1) → AMP + Diphosphate + Phosphatidylethanolamine (ditetradec-7-enoyl, n-C14:1) | cytosol | - | ALW85_RS12630 | -
2-acyl-glycerophospho-ethanolamine acyltransferase (n-C16:0) | ATP + Hexadecanoate (n-C16:0) + 2-Acyl-sn-glycero-3-phosphoethanolamine (n-C16:0) → AMP + Phosphatidylethanolamine (dihexadecanoyl, n-C16:0) + Diphosphate | cytosol | 2.3.1.40 | ALW85_RS12630 | -
2-acyl-glycerophospho-ethanolamine acyltransferase (n-C16:1) | ATP + 2-Acyl-sn-glycero-3-phosphoethanolamine (n-C16:1) + Hexadecenoate (n-C16:1) → AMP + Phosphatidylethanolamine (dihexadec-9enoyl, n-C16:1) + Diphosphate | cytosol | - | ALW85_RS12630 | -
2-acyl-glycerophospho-ethanolamine acyltransferase (n-C18:0) | ATP + Octadecanoate (n-C18:0) + 2-Acyl-sn-glycero-3-phosphoethanolamine (n-C18:0) → AMP + Diphosphate + Phosphatidylethanolamine (dioctadecanoyl, n-C18:0) | cytosol | 2.3.1.40 | ALW85_RS12630 | -
2-acyl-glycerophospho-ethanolamine acyltransferase (n-C18:1) | ATP + 2-Acyl-sn-glycero-3-phosphoethanolamine (n-C18:1) + Octadecenoate (n-C18:1) → AMP + Phosphatidylethanolamine (dioctadec-11-enoyl, n-C18:1) + Diphosphate | cytosol | - | ALW85_RS12630 | -
2-acyl-glycerophospho-glycerol acyltransferase (n-C12:0) | ATP + Dodecanoate (n-C12:0) + 2-Acyl-sn-glycero-3-phosphoglycerol (n-C12:0) → AMP + Phosphatidylglycerol (didodecanoyl, n-C12:0) + Diphosphate | cytosol | - | ALW85_RS12630 | -
2-acyl-glycerophospho-glycerol acyltransferase (n-C14:0) | ATP + Tetradecanoate (n-C14:0) + 2-Acyl-sn-glycero-3-phosphoglycerol (n-C14:0) → AMP + Phosphatidylglycerol (ditetradecanoyl, n-C14:0) + Diphosphate | cytosol | - | ALW85_RS12630 | -
2-acyl-glycerophospho-glycerol acyltransferase (n-C14:1) | ATP + Tetradecenoate (n-C14:1) + 2-Acyl-sn-glycero-3-phosphoglycerol (n-C14:1) → AMP + Diphosphate + Phosphatidylglycerol (ditetradec-7-enoyl, n-C14:1) | cytosol | - | ALW85_RS12630 | -
2-acyl-glycerophospho-glycerol acyltransferase (n-C16:0) | ATP + Hexadecanoate (n-C16:0) + 2-Acyl-sn-glycero-3-phosphoglycerol (n-C16:0) → AMP + Phosphatidylglycerol (dihexadecanoyl, n-C16:0) + Diphosphate | cytosol | - | ALW85_RS12630 | -
2-acyl-glycerophospho-glycerol acyltransferase (n-C16:1) | ATP + Hexadecenoate (n-C16:1) + 2-Acyl-sn-glycero-3-phosphoglycerol (n-C16:1) → AMP + Phosphatidylglycerol (dihexadec-9-enoyl, n-C16:1) + Diphosphate | cytosol | - | ALW85_RS12630 | -
2-acyl-glycerophospho-glycerol acyltransferase (n-C18:0) | ATP + Octadecanoate (n-C18:0) + 2-Acyl-sn-glycero-3-phosphoglycerol (n-C18:0) → AMP + Phosphatidylglycerol (dioctadecanoyl, n-C18:0) + Diphosphate | cytosol | - | ALW85_RS12630 | -
2-acyl-glycerophospho-glycerol acyltransferase (n-C18:1) | ATP + Octadecenoate (n-C18:1) + 2-Acyl-sn-glycero-3-phosphoglycerol (n-C18:1) → AMP + Phosphatidylglycerol (dioctadec-11-enoyl, n-C18:1) + Diphosphate | cytosol | - | ALW85_RS12630 | -
Acyl-(acyl carrier protein):phosphate acyltransferase (C12:0) | Dodecanoyl-ACP (n-C12:0ACP) + H+ + Phosphate → Acyl carrier protein + Dodecanoly-phosphate (n-C12:0) | cytosol | - | ALW85_RS08585 | -
Acyl-(acyl carrier protein):phosphate acyltransferase (C14:0) | H+ + Myristoyl-ACP (n-C14:0ACP) + Phosphate → Acyl carrier protein + Tetradecanoyl-phosphate (n-C14:0) | cytosol | - | ALW85_RS08585 | -
Acyl-(acyl carrier protein):phosphate acyltransferase (C14:1) | H+ + Phosphate + Cis-tetradec-7-enoyl-[acyl-carrier protein] (n-C14:1) → Acyl carrier protein + Tetradecanoyl-phosphate (n-C14:1) | cytosol | - | ALW85_RS08585 | -
Acyl-(acyl carrier protein):phosphate acyltransferase (C16:0) | H+ + Palmitoyl-ACP (n-C16:0ACP) + Phosphate → Acyl carrier protein + Hexadecanoyl-phosphate (n-C16:0) | cytosol | - | ALW85_RS08585 | -
Acyl-(acyl carrier protein):phosphate acyltransferase (C16:1) | H+ + Cis-hexadec-9-enoyl-[acyl-carrier protein] (n-C16:1) + Phosphate → Acyl carrier protein + Hexadecanoyl-phosphate (n-C16:1) | cytosol | - | ALW85_RS08585 | -
Acyl-(acyl carrier protein):phosphate acyltransferase (C18:0) | H+ + Octadecanoyl-ACP (n-C18:0ACP) + Phosphate → Acyl carrier protein + Octadecanoyl-phosphate (n-C18:0) | cytosol | - | ALW85_RS08585 | -
Acyl-(acyl carrier protein):phosphate acyltransferase (C18:1) | H+ + Cis-octadec-11-enoyl-[acyl-carrier protein] (n-C18:1) + Phosphate → Acyl carrier protein + Octadecanoyl-phosphate (n-C18:1) | cytosol | - | ALW85_RS08585 | -
Phosphatidylglycerol synthase (n-C12:0) | Glycerol 3-phosphate + CDP-1,2-didodecanoylglycerol → CMP + H+ + Phosphatidylglycerophosphate (didodecanoyl, n-C12:0) | cytosol | 2.7.8.5 | ALW85_RS11100 | -
Phosphatidylglycerol synthase (n-C14:1) | Glycerol 3-phosphate + CDP-1,2-ditetradec-7-enoylglycerol → CMP + H+ + Phosphatidylglycerophosphate (ditetradec-7-enoyl, n-C14:1) | cytosol | - | ALW85_RS11100 | -
Phosphatidylglycerol synthase (n-C18:0) | Glycerol 3-phosphate + CDP-1,2-dioctadecanoylglycerol → CMP + H+ + Phosphatidylglycerophosphate (dioctadecanoyl, n-C18:0) | cytosol | 2.7.8.5 | ALW85_RS11100 | -
Lysophospholipase L1 (2-acylglycerophosphotidate, n-C12:0) (periplasm) | H2O + 1-dodecanoyl-sn-glycerol 3-phosphate → H+ + Glycerol 3-phosphate + Dodecanoate (n-C12:0) | periplasm | 3.1.1.5 | ALW85_RS07610 | -
Lysophospholipase L1 (2-acylglycerophosphotidate, n-C14:0) (periplasm) | H2O + 1-tetradecanoyl-sn-glycerol 3-phosphate → H+ + Glycerol 3-phosphate + Tetradecanoate (n-C14:0) | periplasm | 3.1.1.5 | ALW85_RS07610 | -
Lysophospholipase L1 (2-acylglycerophosphotidate, n-C14:1) (periplasm) | H2O + 1-tetradec-7-enoyl-sn-glycerol 3-phosphate → H+ + Glycerol 3-phosphate + Tetradecenoate (n-C14:1) | periplasm | 3.1.1.5 | ALW85_RS07610 | -
Lysophospholipase L1 (2-acylglycerophosphotidate, n-C16:0) (periplasm) | H2O + 1-hexadecanoyl-sn-glycerol 3-phosphate → H+ + Glycerol 3-phosphate + Hexadecanoate (n-C16:0) | periplasm | 3.1.1.5 | ALW85_RS07610 | -
Lysophospholipase L1 (2-acylglycerophosphotidate, n-C16:1) (periplasm) | H2O + 1-hexadec-9-enoyl-sn-glycerol 3-phosphate → H+ + Glycerol 3-phosphate + Hexadecenoate (n-C16:1) | periplasm | - | ALW85_RS07610 | -
Lysophospholipase L1 (2-acylglycerophosphotidate, n-C18:0) (periplasm) | H2O + 1-octadecanoyl-sn-glycerol 3-phosphate → H+ + Glycerol 3-phosphate + Octadecanoate (n-C18:0) | periplasm | 3.1.1.5 | ALW85_RS07610 | -
Lysophospholipase L1 (2-acylglycerophosphotidate, n-C18:1) (periplasm) | H2O + 1-octadec-11-enoyl-sn-glycerol 3-phosphate → H+ + Glycerol 3-phosphate + Octadecenoate (n-C18:1) | periplasm | - | ALW85_RS07610 | -
Lysophospholipase L1 (2-acylglycerophosphoethanolamine, n-C12:0) (periplasm) | H2O + 1-Acyl-sn-glycero-3-phosphoethanolamine (n-C12:0) → H+ + Sn-Glycero-3-phosphoethanolamine + Dodecanoate (n-C12:0) | periplasm | - | ALW85_RS07610 | -
Lysophospholipase L1 (2-acylglycerophosphoethanolamine, n-C14:0) (periplasm) | H2O + 1-Acyl-sn-glycero-3-phosphoethanolamine (n-C14:0) → H+ + Sn-Glycero-3-phosphoethanolamine + Tetradecanoate (n-C14:0) | periplasm | - | ALW85_RS07610 | -
Lysophospholipase L1 (2-acylglycerophosphoethanolamine, n-C14:1) (periplasm) | H2O + 1-Acyl-sn-glycero-3-phosphoethanolamine (n-C14:1) → H+ + Sn-Glycero-3-phosphoethanolamine + Tetradecenoate (n-C14:1) | periplasm | - | ALW85_RS07610 | -
Lysophospholipase L1 (2-acylglycerophosphoethanolamine, n-C16:0) (periplasm) | H2O + 1-Acyl-sn-glycero-3-phosphoethanolamine (n-C16:0) → H+ + Sn-Glycero-3-phosphoethanolamine + Hexadecanoate (n-C16:0) | periplasm | - | ALW85_RS07610 | -
Lysophospholipase L1 (2-acylglycerophosphoethanolamine, n-C16:1) (periplasm) | H2O + 1-Acyl-sn-glycero-3-phosphoethanolamine (n-C16:1) → H+ + Sn-Glycero-3-phosphoethanolamine + Hexadecenoate (n-C16:1) | periplasm | - | ALW85_RS07610 | -
Lysophospholipase L1 (2-acylglycerophosphoethanolamine, n-C18:0) (periplasm) | H2O + 1-Acyl-sn-glycero-3-phosphoethanolamine (n-C18:0) → H+ + Sn-Glycero-3-phosphoethanolamine + Octadecanoate (n-C18:0) | periplasm | - | ALW85_RS07610 | -
Lysophospholipase L1 (2-acylglycerophosphoethanolamine, n-C18:1) (periplasm) | H2O + 1-Acyl-sn-glycero-3-phosphoethanolamine (n-C18:1) → H+ + Sn-Glycero-3-phosphoethanolamine + Octadecenoate (n-C18:1) | periplasm | - | ALW85_RS07610 | -
Lysophospholipase L1 (2-acylglycerophosphoglycerol, n-C12:0) (periplasm) | H2O + 1-Acyl-sn-glycero-3-phosphoglycerol (n-C12:0) → H+ + Glycerophosphoglycerol + Dodecanoate (n-C12:0) | periplasm | - | ALW85_RS07610 | -
Lysophospholipase L1 (2-acylglycerophosphoglycerol, n-C14:0) (periplasm) | H2O + 1-Acyl-sn-glycero-3-phosphoglycerol (n-C14:0) → H+ + Glycerophosphoglycerol + Tetradecanoate (n-C14:0) | periplasm | - | ALW85_RS07610 | -
Lysophospholipase L1 (2-acylglycerophosphoglycerol, n-C14:1) (periplasm) | H2O + 1-Acyl-sn-glycero-3-phosphoglycerol (n-C14:1) → H+ + Glycerophosphoglycerol + Tetradecenoate (n-C14:1) | periplasm | - | ALW85_RS07610 | -
Lysophospholipase L1 (2-acylglycerophosphoglycerol, n-C16:0) (periplasm) | H2O + 1-Acyl-sn-glycero-3-phosphoglycerol (n-C16:0) → H+ + Glycerophosphoglycerol + Hexadecanoate (n-C16:0) | periplasm | - | ALW85_RS07610 | -
Lysophospholipase L1 (2-acylglycerophosphoglycerol, n-C16:1) (periplasm) | H2O + 1-Acyl-sn-glycero-3-phosphoglycerol (n-C16:1) → H+ + Glycerophosphoglycerol + Hexadecenoate (n-C16:1) | periplasm | - | ALW85_RS07610 | -
Lysophospholipase L1 (2-acylglycerophosphoglycerol, n-C18:0) (periplasm) | H2O + 1-Acyl-sn-glycero-3-phosphoglycerol (n-C18:0) → H+ + Glycerophosphoglycerol + Octadecanoate (n-C18:0) | periplasm | - | ALW85_RS07610 | -
Lysophospholipase L1 (2-acylglycerophosphoglycerol, n-C18:1) (periplasm) | H2O + 1-Acyl-sn-glycero-3-phosphoglycerol (n-C18:1) → H+ + Glycerophosphoglycerol + Octadecenoate (n-C18:1) | periplasm | - | ALW85_RS07610 | -

Subsystem: Glycerophospholipid Metabolism